EMBL GEMs Peptoniphilus grossensis ph5: Threonine and Lysine Metabolism
Organism: Peptoniphilus grossensis ph5
9 reactions and 6 genes.
The model file names no subsystems; reactions are grouped by the subsystem or pathway that their identifiers have in BiGG, VMH, KEGG or MetaCyc, so a group may be only a fragment of its pathway.

reaction | equation | compartment | EC | gene rule | PMID
Aspartate kinase | L-Aspartate + ATP ⇌ 4-Phospho-L-aspartate + ADP | cytosol | 2.7.2.4 | HGPG_RS09005 [WP_019125759_1] | -
Aspartate-semialdehyde dehydrogenase | L-Aspartate 4-semialdehyde + NADP+ + Phosphate ⇌ 4-Phospho-L-aspartate + H+ + NADPH | cytosol | 1.2.1.11 | HGPG_RS09010 [WP_019125760_1] | -
Diaminopimelate epimerase | LL-2,6-Diaminoheptanedioate ⇌ Meso-2,6-Diaminoheptanedioate | cytosol | 5.1.1.7 | - | -
Homoserine dehydrogenase (NADPH) | L-Homoserine + NADP+ ⇌ L-Aspartate 4-semialdehyde + H+ + NADPH | cytosol | 1.1.1.3 | HGPG_RS09015 [WP_019125761_1] | -
Dihydrodipicolinate synthase | L-Aspartate 4-semialdehyde + Pyruvate → 2,3-Dihydrodipicolinate + H+ + 2 H2O | cytosol | - | HGPG_RS07440 [WP_019125436_1] | -
Dihydrodipicolinate reductase (NADPH) | 2,3-Dihydrodipicolinate + H+ + NADPH → NADP+ + 2,3,4,5-Tetrahydrodipicolinate | cytosol | 1.3.1.26 | - | -
Homoserine kinase | ATP + L-Homoserine → ADP + H+ + O-Phospho-L-homoserine | cytosol | 2.7.1.39 | - | -
Threonine synthase | H2O + O-Phospho-L-homoserine → Phosphate + L-Threonine | cytosol | 4.2.3.1 | thrB [WP_019125762_1] | -
Lysine decarboxylase | H+ + L-Lysine → 1,5-Diaminopentane + CO2 | cytosol | 4.1.1.18 | HGPG_RS04400 [WP_019124848_1] | -